One subsystem of AGORA2 Escherichia coli KTE97, a genome-scale metabolic model of Escherichia coli KTE97, version 2.01: 19 reactions and 12 genes.

reaction | equation | compartment | EC | gene rule | PMID
8-amino-7-oxononanoate synthase | L-alanine + H+ + Pimeloyl-CoA <-> 8-Amino-7-oxononanoate + CO2 + CoA | cytosol | 2.3.1.47 | - | -
adenosylmethionine-8-amino-7-oxononanoate transaminase | 8-Amino-7-oxononanoate + S-Adenosyl-L-methionine <-> S-Adenosyl-4-methylthio-2-oxobutanoate + 7,8-Diaminononanoate | cytosol | 2.6.1.62 | 1169370.3.670.peg | -
dethiobiotin synthase | ATP + CO2 + 7,8-Diaminononanoate -> ADP + Dethiobiotin + 3 H+ + phosphate | cytosol | 6.3.3.3 | 1169370.3.1482.peg or 1169370.3.674.peg | -
Biotin synthase | S-Adenosyl-L-methionine + Dethiobiotin + Sulfur -> Biotin + 5-Deoxyadenosine + H+ + L-methionine | cytosol | 2.8.1.6 | 1169370.3.671.peg | -
Biotin-amide amidohydrolase | Biotin amide + H2O <-> Biotin + Ammonium | cytosol | - | WI1_RS03060 or WP_001298411.1 | -
Biotin sulfoxide reductase | d-biotin d-sulfoxide + H+ + NADH -> Biotin + H2O + NAD+ | cytosol | 1.-.-.- | WI1_RS05430 | -
Biotin sulfoxide reductase | d-biotin d-sulfoxide + H+ + NADPH -> Biotin + H2O + NADP+ | cytosol | 1.-.-.- | WI1_RS05430 | -
biotin-carboxyl-carrier-protein:carbon-dioxide ligase (ADP-forming) | Holocarboxylase (biotin covalent bound to Lys residue of apoC) + ATP + Bicarbonate -> ADP + Carboxybiotin-carboxyl-carrier protein + H+ + phosphate | cytosol | - | (unknown gene and WI1_RS06980 and WI1_RS02975 and WI1_RS06975) or WP_000815579.1 | -
Biotinidase (Biotin) | Biocytin + H2O -> Biotin + L-lysine | cytosol | 3.5.1.12 | WI1_RS03060 or WP_001298411.1 | -
Malonyl-CoA methyltransferase BioC | S-Adenosyl-L-methionine + Malonyl-CoA -> S-Adenosyl-L-homocysteine + Malonyl-CoA methyl ester | cytosol | 2.1.1.197 | - | -
Malonyl-CoA condensation catalyzed by FabH | H+ + Malonyl-[acyl-carrier protein] + Malonyl-CoA methyl ester -> 3-ketoglutaryl-ACP methyl ester + CO2 + CoA | cytosol | - | - | -
3-ketoacyl-ACP-reductase (FabG) | 3-ketoglutaryl-ACP methyl ester + H+ + NADPH -> 3-hydroxyglutaryl-ACP methyl ester + NADP+ | cytosol | - | - | -
3-hydroxyacyl-ACP-dehydratase (FabZ) | 3-hydroxyglutaryl-ACP methyl ester -> Enoylglutaryl-ACP methyl ester + H2O | cytosol | - | - | -
Enoyl-ACP-reductase (FabI) | Enoylglutaryl-ACP methyl ester + H+ + NADPH -> Glutaryl-ACP methyl ester + NADP+ | cytosol | - | - | -
Glutaryl-ACP condensation catalyzed by FabB or FabF | Glutaryl-ACP methyl ester + H+ + Malonyl-[acyl-carrier protein] -> 3-ketopimeloyl-ACP methyl ester + acyl carrier protein + CO2 | cytosol | - | - | -
3-ketoacyl-ACP-reductase (FabG) | 3-ketopimeloyl-ACP methyl ester + H+ + NADPH -> 3-hydroxypimeloyl-ACP methyl ester + NADP+ | cytosol | - | - | -
3-hydroxyacyl-ACP-dehydratase (FabZ) | 3-hydroxypimeloyl-ACP methyl ester -> Enoylpimeloyl-ACP methyl ester + H2O | cytosol | - | - | -
Enoyl-ACP-reductase (FabI) | Enoylpimeloyl-ACP methyl ester + H+ + NADPH -> NADP+ + Pimeloyl-ACP methyl ester | cytosol | - | - | -
Cleavage of ester from pimeloyl-ACP methyl ester (BioH) | H2O + Pimeloyl-ACP methyl ester -> H+ + methanol + Pimeloyl-ACP | cytosol | 3.1.1.85 | 1169370.3.3378_4.peg | -

Subsystem: Biotin metabolism